2,4,5-trichlorophenoxyacetate degradation in an organism or community that the file does not name
Subsystem of MGYG000309618.gff (ParkinsonLab/ChickenGIT_modeling), a genome-scale metabolic model of an organism or community that the file does not name. It holds 3 reactions and 1 gene.

reaction | equation | compartment | EC | gene rule | PMID
3-oxoadipate:NAD+ oxidoreductase | H+ + NADH + Maleylacetate => NAD + 3-Oxoadipate | cytosol | 1.3.1.32 | MGYG000309618_13_11681_13138 | -
3-oxoadipate:NADP+ oxidoreductase | H+ + NADPH + Maleylacetate => NADP + 3-Oxoadipate | cytosol | 1.3.1.32 | MGYG000309618_13_11681_13138 | -
maleylacetate reductase | H+ + NADH + 5-Methylmaleylacetate => NAD + 2-Methyl-3-oxoadipate | cytosol | 1.3.1.32 | MGYG000309618_13_11681_13138 | -